One subsystem of Bacteroides_thetaiotaomicron_VPI_5482&Escherichia_coli_str_K_12_substr_MG1655 (Aruldoss-Immanuel/Community_model), a genome-scale metabolic model of Bacteroides thetaiotaomicron: 964 reactions and 72 genes (part 3 of 12).

120. Beta-galactosidase, mucin-type O-glycans, extracellular
   released mucin-type O-glycan No 144 + H2O => released mucin-type O-glycan No 182 + D-Galactose  (e org1)
   Genes: 226186.12.peg.289_org1 or 226186.12.peg.461_org1 or 226186.12.peg.773_org1 or 226186.12.peg.1000_org1 or 226186.12.peg.1009_org1 or 226186.12.peg.1010_org1 or 226186.12.peg.1013_org1 or 226186.12.peg.1664_org1 or 226186.12.peg.1815_org1 or (226186.12.peg.2254_org1 and 226186.12.peg.2255_org1) or 226186.12.peg.2721_org1 or 226186.12.peg.2969_org1 or 226186.12.peg.3019_org1 or 226186.12.peg.3153_org1 or 226186.12.peg.3177_org1 or 226186.12.peg.3241_org1 or 226186.12.peg.3359_org1 or 226186.12.peg.3360_org1 or 226186.12.peg.3407_org1 or 226186.12.peg.3577_org1 or 226186.12.peg.3714_org1 or 226186.12.peg.4112_org1 or 226186.12.peg.4218_org1 or 226186.12.peg.4219_org1 or 226186.12.peg.4223_org1 or 226186.12.peg.4227_org1 or 226186.12.peg.4248_org1 or 226186.12.peg.4312_org1 or 226186.12.peg.4748_org1 or 226186.12.peg.4765_org1

121. Alpha-L-fucosidase, mucin-type O-glycans, extracellular
   released mucin-type O-glycan No 144 + H2O => released Core 2 + L-fucose  (e org1)
   Genes: 226186.12.peg.1663_org1 or 226186.12.peg.1891_org1 or 226186.12.peg.2256_org1 or 226186.12.peg.3020_org1 or 226186.12.peg.3725_org1 or 226186.12.peg.3861_org1 or 226186.12.peg.4021_org1 or 226186.12.peg.4203_org1 or 226186.12.peg.4792_org1

122. Alpha-L-fucosidase, mucin-type O-glycans, extracellular
   released mucin-type O-glycan No 74 + H2O => released mucin-type O-glycan No 79 + L-fucose  (e org1)
   Genes: 226186.12.peg.1663_org1 or 226186.12.peg.1891_org1 or 226186.12.peg.2256_org1 or 226186.12.peg.3020_org1 or 226186.12.peg.3725_org1 or 226186.12.peg.3861_org1 or 226186.12.peg.4021_org1 or 226186.12.peg.4203_org1 or 226186.12.peg.4792_org1

123. Beta-galactosidase, mucin-type O-glycans, extracellular
   released mucin-type O-glycan No 79 + H2O => released Core 2 + D-Galactose  (e org1)
   Genes: 226186.12.peg.289_org1 or 226186.12.peg.461_org1 or 226186.12.peg.773_org1 or 226186.12.peg.1000_org1 or 226186.12.peg.1009_org1 or 226186.12.peg.1010_org1 or 226186.12.peg.1013_org1 or 226186.12.peg.1664_org1 or 226186.12.peg.1815_org1 or (226186.12.peg.2254_org1 and 226186.12.peg.2255_org1) or 226186.12.peg.2721_org1 or 226186.12.peg.2969_org1 or 226186.12.peg.3019_org1 or 226186.12.peg.3153_org1 or 226186.12.peg.3177_org1 or 226186.12.peg.3241_org1 or 226186.12.peg.3359_org1 or 226186.12.peg.3360_org1 or 226186.12.peg.3407_org1 or 226186.12.peg.3577_org1 or 226186.12.peg.3714_org1 or 226186.12.peg.4112_org1 or 226186.12.peg.4218_org1 or 226186.12.peg.4219_org1 or 226186.12.peg.4223_org1 or 226186.12.peg.4227_org1 or 226186.12.peg.4248_org1 or 226186.12.peg.4312_org1 or 226186.12.peg.4748_org1 or 226186.12.peg.4765_org1

124. Beta-galactosidase, mucin-type O-glycans, extracellular
   released mucin-type O-glycan No 79 + H2O => released mucin-type O-glycan No 148 + D-Galactose  (e org1)
   Genes: 226186.12.peg.289_org1 or 226186.12.peg.461_org1 or 226186.12.peg.773_org1 or 226186.12.peg.1000_org1 or 226186.12.peg.1009_org1 or 226186.12.peg.1010_org1 or 226186.12.peg.1013_org1 or 226186.12.peg.1664_org1 or 226186.12.peg.1815_org1 or (226186.12.peg.2254_org1 and 226186.12.peg.2255_org1) or 226186.12.peg.2721_org1 or 226186.12.peg.2969_org1 or 226186.12.peg.3019_org1 or 226186.12.peg.3153_org1 or 226186.12.peg.3177_org1 or 226186.12.peg.3241_org1 or 226186.12.peg.3359_org1 or 226186.12.peg.3360_org1 or 226186.12.peg.3407_org1 or 226186.12.peg.3577_org1 or 226186.12.peg.3714_org1 or 226186.12.peg.4112_org1 or 226186.12.peg.4218_org1 or 226186.12.peg.4219_org1 or 226186.12.peg.4223_org1 or 226186.12.peg.4227_org1 or 226186.12.peg.4248_org1 or 226186.12.peg.4312_org1 or 226186.12.peg.4748_org1 or 226186.12.peg.4765_org1

125. Alpha-L-fucosidase, mucin-type O-glycans, extracellular
   released mucin-type O-glycan No 70 + H2O => released mucin-type O-glycan No 27 + L-fucose  (e org1)
   Genes: 226186.12.peg.1663_org1 or 226186.12.peg.1891_org1 or 226186.12.peg.2256_org1 or 226186.12.peg.3020_org1 or 226186.12.peg.3725_org1 or 226186.12.peg.3861_org1 or 226186.12.peg.4021_org1 or 226186.12.peg.4203_org1 or 226186.12.peg.4792_org1

126. Beta-galactosidase, mucin-type O-glycans, extracellular
   released mucin-type O-glycan No 27 + H2O => released mucin-type O-glycan No 142 + D-Galactose  (e org1)
   Genes: 226186.12.peg.289_org1 or 226186.12.peg.461_org1 or 226186.12.peg.773_org1 or 226186.12.peg.1000_org1 or 226186.12.peg.1009_org1 or 226186.12.peg.1010_org1 or 226186.12.peg.1013_org1 or 226186.12.peg.1664_org1 or 226186.12.peg.1815_org1 or (226186.12.peg.2254_org1 and 226186.12.peg.2255_org1) or 226186.12.peg.2721_org1 or 226186.12.peg.2969_org1 or 226186.12.peg.3019_org1 or 226186.12.peg.3153_org1 or 226186.12.peg.3177_org1 or 226186.12.peg.3241_org1 or 226186.12.peg.3359_org1 or 226186.12.peg.3360_org1 or 226186.12.peg.3407_org1 or 226186.12.peg.3577_org1 or 226186.12.peg.3714_org1 or 226186.12.peg.4112_org1 or 226186.12.peg.4218_org1 or 226186.12.peg.4219_org1 or 226186.12.peg.4223_org1 or 226186.12.peg.4227_org1 or 226186.12.peg.4248_org1 or 226186.12.peg.4312_org1 or 226186.12.peg.4748_org1 or 226186.12.peg.4765_org1

127. Alpha-L-fucosidase, mucin-type O-glycans, extracellular
   released mucin-type O-glycan No 27 + H2O => released mucin-type O-glycan No 79 + L-fucose  (e org1)
   Genes: 226186.12.peg.1663_org1 or 226186.12.peg.1891_org1 or 226186.12.peg.2256_org1 or 226186.12.peg.3020_org1 or 226186.12.peg.3725_org1 or 226186.12.peg.3861_org1 or 226186.12.peg.4021_org1 or 226186.12.peg.4203_org1 or 226186.12.peg.4792_org1

128. Alpha-galactosidase, mucin-type O-glycans, extracellular
   released mucin-type O-glycan No 42 + H2O => released mucin-type O-glycan No 34 + D-Galactose  (e org1)
   Genes: 226186.12.peg.2706_org1 or 226186.12.peg.2898_org1 or 226186.12.peg.3123_org1 or 226186.12.peg.3194_org1 or 226186.12.peg.3651_org1 or 226186.12.peg.4224_org1

129. Alpha-galactosidase, mucin-type O-glycans, extracellular
   released mucin-type O-glycan No 34 + H2O => released mucin-type O-glycan No 30 + D-Galactose  (e org1)
   Genes: 226186.12.peg.2706_org1 or 226186.12.peg.2898_org1 or 226186.12.peg.3123_org1 or 226186.12.peg.3194_org1 or 226186.12.peg.3651_org1 or 226186.12.peg.4224_org1

130. Alpha-L-fucosidase, mucin-type O-glycans, extracellular
   released mucin-type O-glycan No 30 + H2O => released mucin-type O-glycan No 26 + L-fucose  (e org1)
   Genes: 226186.12.peg.1663_org1 or 226186.12.peg.1891_org1 or 226186.12.peg.2256_org1 or 226186.12.peg.3020_org1 or 226186.12.peg.3725_org1 or 226186.12.peg.3861_org1 or 226186.12.peg.4021_org1 or 226186.12.peg.4203_org1 or 226186.12.peg.4792_org1

131. Alpha-L-fucosidase, mucin-type O-glycans, extracellular
   released mucin-type O-glycan No 30 + H2O => released mucin-type O-glycan No 28 + L-fucose  (e org1)
   Genes: 226186.12.peg.1663_org1 or 226186.12.peg.1891_org1 or 226186.12.peg.2256_org1 or 226186.12.peg.3020_org1 or 226186.12.peg.3725_org1 or 226186.12.peg.3861_org1 or 226186.12.peg.4021_org1 or 226186.12.peg.4203_org1 or 226186.12.peg.4792_org1

132. Alpha-L-fucosidase, mucin-type O-glycans, extracellular
   released mucin-type O-glycan No 34 + H2O => released mucin-type O-glycan No 91 + L-fucose  (e org1)
   Genes: 226186.12.peg.1663_org1 or 226186.12.peg.1891_org1 or 226186.12.peg.2256_org1 or 226186.12.peg.3020_org1 or 226186.12.peg.3725_org1 or 226186.12.peg.3861_org1 or 226186.12.peg.4021_org1 or 226186.12.peg.4203_org1 or 226186.12.peg.4792_org1

133. Alpha-galactosidase, mucin-type O-glycans, extracellular
   released mucin-type O-glycan No 91 + H2O => released mucin-type O-glycan No 28 + D-Galactose  (e org1)
   Genes: 226186.12.peg.2706_org1 or 226186.12.peg.2898_org1 or 226186.12.peg.3123_org1 or 226186.12.peg.3194_org1 or 226186.12.peg.3651_org1 or 226186.12.peg.4224_org1

134. Beta-galactosidase, mucin-type O-glycans, extracellular
   released mucin-type O-glycan No 91 + H2O => released mucin-type O-glycan No 139 + D-Galactose  (e org1)
   Genes: 226186.12.peg.289_org1 or 226186.12.peg.461_org1 or 226186.12.peg.773_org1 or 226186.12.peg.1000_org1 or 226186.12.peg.1009_org1 or 226186.12.peg.1010_org1 or 226186.12.peg.1013_org1 or 226186.12.peg.1664_org1 or 226186.12.peg.1815_org1 or (226186.12.peg.2254_org1 and 226186.12.peg.2255_org1) or 226186.12.peg.2721_org1 or 226186.12.peg.2969_org1 or 226186.12.peg.3019_org1 or 226186.12.peg.3153_org1 or 226186.12.peg.3177_org1 or 226186.12.peg.3241_org1 or 226186.12.peg.3359_org1 or 226186.12.peg.3360_org1 or 226186.12.peg.3407_org1 or 226186.12.peg.3577_org1 or 226186.12.peg.3714_org1 or 226186.12.peg.4112_org1 or 226186.12.peg.4218_org1 or 226186.12.peg.4219_org1 or 226186.12.peg.4223_org1 or 226186.12.peg.4227_org1 or 226186.12.peg.4248_org1 or 226186.12.peg.4312_org1 or 226186.12.peg.4748_org1 or 226186.12.peg.4765_org1

135. Alpha-galactosidase, mucin-type O-glycans, extracellular
   released mucin-type O-glycan No 139 + H2O => released mucin-type O-glycan No 143 + D-Galactose  (e org1)
   Genes: 226186.12.peg.2706_org1 or 226186.12.peg.2898_org1 or 226186.12.peg.3123_org1 or 226186.12.peg.3194_org1 or 226186.12.peg.3651_org1 or 226186.12.peg.4224_org1

136. Alpha-L-fucosidase, mucin-type O-glycans, extracellular
   released mucin-type O-glycan No 139 + H2O => released mucin-type O-glycan No 160 + L-fucose  (e org1)
   Genes: 226186.12.peg.1663_org1 or 226186.12.peg.1891_org1 or 226186.12.peg.2256_org1 or 226186.12.peg.3020_org1 or 226186.12.peg.3725_org1 or 226186.12.peg.3861_org1 or 226186.12.peg.4021_org1 or 226186.12.peg.4203_org1 or 226186.12.peg.4792_org1

137. Alpha-galactosidase, mucin-type O-glycans, extracellular
   released mucin-type O-glycan No 160 + H2O => released F1alpha antigen + D-Galactose  (e org1)
   Genes: 226186.12.peg.2706_org1 or 226186.12.peg.2898_org1 or 226186.12.peg.3123_org1 or 226186.12.peg.3194_org1 or 226186.12.peg.3651_org1 or 226186.12.peg.4224_org1

138. Alpha-L-fucosidase, mucin-type O-glycans, extracellular
   released mucin-type O-glycan No 91 + H2O => released mucin-type O-glycan No 112 + L-fucose  (e org1)
   Genes: 226186.12.peg.1663_org1 or 226186.12.peg.1891_org1 or 226186.12.peg.2256_org1 or 226186.12.peg.3020_org1 or 226186.12.peg.3725_org1 or 226186.12.peg.3861_org1 or 226186.12.peg.4021_org1 or 226186.12.peg.4203_org1 or 226186.12.peg.4792_org1

139. Alpha-galactosidase, mucin-type O-glycans, extracellular
   released mucin-type O-glycan No 112 + H2O => released mucin-type O-glycan No 46 + D-Galactose  (e org1)
   Genes: 226186.12.peg.2706_org1 or 226186.12.peg.2898_org1 or 226186.12.peg.3123_org1 or 226186.12.peg.3194_org1 or 226186.12.peg.3651_org1 or 226186.12.peg.4224_org1

140. Beta-galactosidase, mucin-type O-glycans, extracellular
   released mucin-type O-glycan No 112 + H2O => released mucin-type O-glycan No 160 + D-Galactose  (e org1)
   Genes: 226186.12.peg.289_org1 or 226186.12.peg.461_org1 or 226186.12.peg.773_org1 or 226186.12.peg.1000_org1 or 226186.12.peg.1009_org1 or 226186.12.peg.1010_org1 or 226186.12.peg.1013_org1 or 226186.12.peg.1664_org1 or 226186.12.peg.1815_org1 or (226186.12.peg.2254_org1 and 226186.12.peg.2255_org1) or 226186.12.peg.2721_org1 or 226186.12.peg.2969_org1 or 226186.12.peg.3019_org1 or 226186.12.peg.3153_org1 or 226186.12.peg.3177_org1 or 226186.12.peg.3241_org1 or 226186.12.peg.3359_org1 or 226186.12.peg.3360_org1 or 226186.12.peg.3407_org1 or 226186.12.peg.3577_org1 or 226186.12.peg.3714_org1 or 226186.12.peg.4112_org1 or 226186.12.peg.4218_org1 or 226186.12.peg.4219_org1 or 226186.12.peg.4223_org1 or 226186.12.peg.4227_org1 or 226186.12.peg.4248_org1 or 226186.12.peg.4312_org1 or 226186.12.peg.4748_org1 or 226186.12.peg.4765_org1

141. Alpha-L-fucosidase, mucin-type O-glycans, extracellular
   released mucin-type O-glycan No 34 + H2O => released mucin-type O-glycan No 94 + L-fucose  (e org1)
   Genes: 226186.12.peg.1663_org1 or 226186.12.peg.1891_org1 or 226186.12.peg.2256_org1 or 226186.12.peg.3020_org1 or 226186.12.peg.3725_org1 or 226186.12.peg.3861_org1 or 226186.12.peg.4021_org1 or 226186.12.peg.4203_org1 or 226186.12.peg.4792_org1

142. Alpha-galactosidase, mucin-type O-glycans, extracellular
   released mucin-type O-glycan No 94 + H2O => released mucin-type O-glycan No 26 + D-Galactose  (e org1)
   Genes: 226186.12.peg.2706_org1 or 226186.12.peg.2898_org1 or 226186.12.peg.3123_org1 or 226186.12.peg.3194_org1 or 226186.12.peg.3651_org1 or 226186.12.peg.4224_org1

143. Alpha-L-fucosidase, mucin-type O-glycans, extracellular
   released mucin-type O-glycan No 94 + H2O => released mucin-type O-glycan No 112 + L-fucose  (e org1)
   Genes: 226186.12.peg.1663_org1 or 226186.12.peg.1891_org1 or 226186.12.peg.2256_org1 or 226186.12.peg.3020_org1 or 226186.12.peg.3725_org1 or 226186.12.peg.3861_org1 or 226186.12.peg.4021_org1 or 226186.12.peg.4203_org1 or 226186.12.peg.4792_org1

144. Alpha-galactosidase, mucin-type O-glycans, extracellular
   released mucin-type O-glycan No 42 + H2O => released mucin-type O-glycan No 71 + D-Galactose  (e org1)
   Genes: 226186.12.peg.2706_org1 or 226186.12.peg.2898_org1 or 226186.12.peg.3123_org1 or 226186.12.peg.3194_org1 or 226186.12.peg.3651_org1 or 226186.12.peg.4224_org1

145. Alpha-galactosidase, mucin-type O-glycans, extracellular
   released mucin-type O-glycan No 71 + H2O => released mucin-type O-glycan No 30 + D-Galactose  (e org1)
   Genes: 226186.12.peg.2706_org1 or 226186.12.peg.2898_org1 or 226186.12.peg.3123_org1 or 226186.12.peg.3194_org1 or 226186.12.peg.3651_org1 or 226186.12.peg.4224_org1

146. Alpha-L-fucosidase, mucin-type O-glycans, extracellular
   released mucin-type O-glycan No 71 + H2O => released mucin-type O-glycan No 95 + L-fucose  (e org1)
   Genes: 226186.12.peg.1663_org1 or 226186.12.peg.1891_org1 or 226186.12.peg.2256_org1 or 226186.12.peg.3020_org1 or 226186.12.peg.3725_org1 or 226186.12.peg.3861_org1 or 226186.12.peg.4021_org1 or 226186.12.peg.4203_org1 or 226186.12.peg.4792_org1

147. Alpha-galactosidase, mucin-type O-glycans, extracellular
   released mucin-type O-glycan No 95 + H2O => released mucin-type O-glycan No 26 + D-Galactose  (e org1)
   Genes: 226186.12.peg.2706_org1 or 226186.12.peg.2898_org1 or 226186.12.peg.3123_org1 or 226186.12.peg.3194_org1 or 226186.12.peg.3651_org1 or 226186.12.peg.4224_org1

148. Beta-galactosidase, mucin-type O-glycans, extracellular
   released mucin-type O-glycan No 95 + H2O => released mucin-type O-glycan No 137 + D-Galactose  (e org1)
   Genes: 226186.12.peg.289_org1 or 226186.12.peg.461_org1 or 226186.12.peg.773_org1 or 226186.12.peg.1000_org1 or 226186.12.peg.1009_org1 or 226186.12.peg.1010_org1 or 226186.12.peg.1013_org1 or 226186.12.peg.1664_org1 or 226186.12.peg.1815_org1 or (226186.12.peg.2254_org1 and 226186.12.peg.2255_org1) or 226186.12.peg.2721_org1 or 226186.12.peg.2969_org1 or 226186.12.peg.3019_org1 or 226186.12.peg.3153_org1 or 226186.12.peg.3177_org1 or 226186.12.peg.3241_org1 or 226186.12.peg.3359_org1 or 226186.12.peg.3360_org1 or 226186.12.peg.3407_org1 or 226186.12.peg.3577_org1 or 226186.12.peg.3714_org1 or 226186.12.peg.4112_org1 or 226186.12.peg.4218_org1 or 226186.12.peg.4219_org1 or 226186.12.peg.4223_org1 or 226186.12.peg.4227_org1 or 226186.12.peg.4248_org1 or 226186.12.peg.4312_org1 or 226186.12.peg.4748_org1 or 226186.12.peg.4765_org1

149. Alpha-galactosidase, mucin-type O-glycans, extracellular
   released mucin-type O-glycan No 137 + H2O => released mucin-type O-glycan No 23 + D-Galactose  (e org1)
   Genes: 226186.12.peg.2706_org1 or 226186.12.peg.2898_org1 or 226186.12.peg.3123_org1 or 226186.12.peg.3194_org1 or 226186.12.peg.3651_org1 or 226186.12.peg.4224_org1

150. Beta-N-acetylhexosaminidase, mucin-type O-glycans, extracellular
   released mucin-type O-glycan No 137 + H2O => released mucin-type O-glycan No 195 + N-acetyl-D-glucosamine  (e org1)
   Genes: 226186.12.peg.191_org1 or 226186.12.peg.456_org1 or 226186.12.peg.459_org1 or 226186.12.peg.460_org1 or 226186.12.peg.507_org1 or 226186.12.peg.1068_org1 or 226186.12.peg.1659_org1 or 226186.12.peg.1665_org1 or 226186.12.peg.2501_org1 or 226186.12.peg.2517_org1 or 226186.12.peg.3240_org1 or 226186.12.peg.3657_org1 or 226186.12.peg.3930_org1 or 226186.12.peg.4413_org1 or 226186.12.peg.4472_org1 or 226186.12.peg.4761_org1

151. Alpha-galactosidase, mucin-type O-glycans, extracellular
   released mucin-type O-glycan No 195 + H2O => released mucin-type O-glycan No 22 + D-Galactose  (e org1)
   Genes: 226186.12.peg.2706_org1 or 226186.12.peg.2898_org1 or 226186.12.peg.3123_org1 or 226186.12.peg.3194_org1 or 226186.12.peg.3651_org1 or 226186.12.peg.4224_org1

152. Alpha-L-fucosidase, mucin-type O-glycans, extracellular
   released mucin-type O-glycan No 195 + H2O => released mucin-type O-glycan No 196 + L-fucose  (e org1)
   Genes: 226186.12.peg.1663_org1 or 226186.12.peg.1891_org1 or 226186.12.peg.2256_org1 or 226186.12.peg.3020_org1 or 226186.12.peg.3725_org1 or 226186.12.peg.3861_org1 or 226186.12.peg.4021_org1 or 226186.12.peg.4203_org1 or 226186.12.peg.4792_org1

153. Alpha-galactosidase, mucin-type O-glycans, extracellular
   released mucin-type O-glycan No 196 + H2O => Beta-1,3-Galactose-N-acetylgalactosamine + D-Galactose  (e org1)
   Genes: 226186.12.peg.2706_org1 or 226186.12.peg.2898_org1 or 226186.12.peg.3123_org1 or 226186.12.peg.3194_org1 or 226186.12.peg.3651_org1 or 226186.12.peg.4224_org1

154. Alpha-L-fucosidase, mucin-type O-glycans, extracellular
   released mucin-type O-glycan No 137 + H2O => released mucin-type O-glycan No 158 + L-fucose  (e org1)
   Genes: 226186.12.peg.1663_org1 or 226186.12.peg.1891_org1 or 226186.12.peg.2256_org1 or 226186.12.peg.3020_org1 or 226186.12.peg.3725_org1 or 226186.12.peg.3861_org1 or 226186.12.peg.4021_org1 or 226186.12.peg.4203_org1 or 226186.12.peg.4792_org1

155. Alpha-galactosidase, mucin-type O-glycans, extracellular
   released mucin-type O-glycan No 158 + H2O => released Core 2 + D-Galactose  (e org1)
   Genes: 226186.12.peg.2706_org1 or 226186.12.peg.2898_org1 or 226186.12.peg.3123_org1 or 226186.12.peg.3194_org1 or 226186.12.peg.3651_org1 or 226186.12.peg.4224_org1

156. Beta-N-acetylhexosaminidase, mucin-type O-glycans, extracellular
   released mucin-type O-glycan No 158 + H2O => released mucin-type O-glycan No 196 + N-acetyl-D-glucosamine  (e org1)
   Genes: 226186.12.peg.191_org1 or 226186.12.peg.456_org1 or 226186.12.peg.459_org1 or 226186.12.peg.460_org1 or 226186.12.peg.507_org1 or 226186.12.peg.1068_org1 or 226186.12.peg.1659_org1 or 226186.12.peg.1665_org1 or 226186.12.peg.2501_org1 or 226186.12.peg.2517_org1 or 226186.12.peg.3240_org1 or 226186.12.peg.3657_org1 or 226186.12.peg.3930_org1 or 226186.12.peg.4413_org1 or 226186.12.peg.4472_org1 or 226186.12.peg.4761_org1

157. Alpha-L-fucosidase, mucin-type O-glycans, extracellular
   released mucin-type O-glycan No 95 + H2O => released mucin-type O-glycan No 97 + L-fucose  (e org1)
   Genes: 226186.12.peg.1663_org1 or 226186.12.peg.1891_org1 or 226186.12.peg.2256_org1 or 226186.12.peg.3020_org1 or 226186.12.peg.3725_org1 or 226186.12.peg.3861_org1 or 226186.12.peg.4021_org1 or 226186.12.peg.4203_org1 or 226186.12.peg.4792_org1

158. Alpha-galactosidase, mucin-type O-glycans, extracellular
   released mucin-type O-glycan No 97 + H2O => released mucin-type O-glycan No 78 + D-Galactose  (e org1)
   Genes: 226186.12.peg.2706_org1 or 226186.12.peg.2898_org1 or 226186.12.peg.3123_org1 or 226186.12.peg.3194_org1 or 226186.12.peg.3651_org1 or 226186.12.peg.4224_org1

159. Beta-galactosidase, mucin-type O-glycans, extracellular
   released mucin-type O-glycan No 97 + H2O => released mucin-type O-glycan No 158 + D-Galactose  (e org1)
   Genes: 226186.12.peg.289_org1 or 226186.12.peg.461_org1 or 226186.12.peg.773_org1 or 226186.12.peg.1000_org1 or 226186.12.peg.1009_org1 or 226186.12.peg.1010_org1 or 226186.12.peg.1013_org1 or 226186.12.peg.1664_org1 or 226186.12.peg.1815_org1 or (226186.12.peg.2254_org1 and 226186.12.peg.2255_org1) or 226186.12.peg.2721_org1 or 226186.12.peg.2969_org1 or 226186.12.peg.3019_org1 or 226186.12.peg.3153_org1 or 226186.12.peg.3177_org1 or 226186.12.peg.3241_org1 or 226186.12.peg.3359_org1 or 226186.12.peg.3360_org1 or 226186.12.peg.3407_org1 or 226186.12.peg.3577_org1 or 226186.12.peg.3714_org1 or 226186.12.peg.4112_org1 or 226186.12.peg.4218_org1 or 226186.12.peg.4219_org1 or 226186.12.peg.4223_org1 or 226186.12.peg.4227_org1 or 226186.12.peg.4248_org1 or 226186.12.peg.4312_org1 or 226186.12.peg.4748_org1 or 226186.12.peg.4765_org1

160. Alpha-L-fucosidase, mucin-type O-glycans, extracellular
   released mucin-type O-glycan No 71 + H2O => released mucin-type O-glycan No 96 + L-fucose  (e org1)
   Genes: 226186.12.peg.1663_org1 or 226186.12.peg.1891_org1 or 226186.12.peg.2256_org1 or 226186.12.peg.3020_org1 or 226186.12.peg.3725_org1 or 226186.12.peg.3861_org1 or 226186.12.peg.4021_org1 or 226186.12.peg.4203_org1 or 226186.12.peg.4792_org1

161. Alpha-galactosidase, mucin-type O-glycans, extracellular
   released mucin-type O-glycan No 96 + H2O => released mucin-type O-glycan No 28 + D-Galactose  (e org1)
   Genes: 226186.12.peg.2706_org1 or 226186.12.peg.2898_org1 or 226186.12.peg.3123_org1 or 226186.12.peg.3194_org1 or 226186.12.peg.3651_org1 or 226186.12.peg.4224_org1

162. Alpha-L-fucosidase, mucin-type O-glycans, extracellular
   released mucin-type O-glycan No 96 + H2O => released mucin-type O-glycan No 97 + L-fucose  (e org1)
   Genes: 226186.12.peg.1663_org1 or 226186.12.peg.1891_org1 or 226186.12.peg.2256_org1 or 226186.12.peg.3020_org1 or 226186.12.peg.3725_org1 or 226186.12.peg.3861_org1 or 226186.12.peg.4021_org1 or 226186.12.peg.4203_org1 or 226186.12.peg.4792_org1

163. Alpha-galactosidase, mucin-type O-glycans, extracellular
   released mucin-type O-glycan No 56 + H2O => released mucin-type O-glycan No 55 + D-Galactose  (e org1)
   Genes: 226186.12.peg.2706_org1 or 226186.12.peg.2898_org1 or 226186.12.peg.3123_org1 or 226186.12.peg.3194_org1 or 226186.12.peg.3651_org1 or 226186.12.peg.4224_org1

164. Alpha-L-fucosidase, mucin-type O-glycans, extracellular
   released mucin-type O-glycan No 55 + H2O => released mucin-type O-glycan No 98 + L-fucose  (e org1)
   Genes: 226186.12.peg.1663_org1 or 226186.12.peg.1891_org1 or 226186.12.peg.2256_org1 or 226186.12.peg.3020_org1 or 226186.12.peg.3725_org1 or 226186.12.peg.3861_org1 or 226186.12.peg.4021_org1 or 226186.12.peg.4203_org1 or 226186.12.peg.4792_org1

165. Beta-galactosidase, mucin-type O-glycans, extracellular
   released mucin-type O-glycan No 98 + H2O => released mucin-type O-glycan No 32 + D-Galactose  (e org1)
   Genes: 226186.12.peg.289_org1 or 226186.12.peg.461_org1 or 226186.12.peg.773_org1 or 226186.12.peg.1000_org1 or 226186.12.peg.1009_org1 or 226186.12.peg.1010_org1 or 226186.12.peg.1013_org1 or 226186.12.peg.1664_org1 or 226186.12.peg.1815_org1 or (226186.12.peg.2254_org1 and 226186.12.peg.2255_org1) or 226186.12.peg.2721_org1 or 226186.12.peg.2969_org1 or 226186.12.peg.3019_org1 or 226186.12.peg.3153_org1 or 226186.12.peg.3177_org1 or 226186.12.peg.3241_org1 or 226186.12.peg.3359_org1 or 226186.12.peg.3360_org1 or 226186.12.peg.3407_org1 or 226186.12.peg.3577_org1 or 226186.12.peg.3714_org1 or 226186.12.peg.4112_org1 or 226186.12.peg.4218_org1 or 226186.12.peg.4219_org1 or 226186.12.peg.4223_org1 or 226186.12.peg.4227_org1 or 226186.12.peg.4248_org1 or 226186.12.peg.4312_org1 or 226186.12.peg.4748_org1 or 226186.12.peg.4765_org1

166. Beta-N-acetylhexosaminidase, mucin-type O-glycans, extracellular
   released mucin-type O-glycan No 32 + H2O => released mucin-type O-glycan No 26 + N-acetyl-D-glucosamine  (e org1)
   Genes: 226186.12.peg.191_org1 or 226186.12.peg.456_org1 or 226186.12.peg.459_org1 or 226186.12.peg.460_org1 or 226186.12.peg.507_org1 or 226186.12.peg.1068_org1 or 226186.12.peg.1659_org1 or 226186.12.peg.1665_org1 or 226186.12.peg.2501_org1 or 226186.12.peg.2517_org1 or 226186.12.peg.3240_org1 or 226186.12.peg.3657_org1 or 226186.12.peg.3930_org1 or 226186.12.peg.4413_org1 or 226186.12.peg.4472_org1 or 226186.12.peg.4761_org1

167. Alpha-L-fucosidase, mucin-type O-glycans, extracellular
   released mucin-type O-glycan No 32 + H2O => released mucin-type O-glycan No 83 + L-fucose  (e org1)
   Genes: 226186.12.peg.1663_org1 or 226186.12.peg.1891_org1 or 226186.12.peg.2256_org1 or 226186.12.peg.3020_org1 or 226186.12.peg.3725_org1 or 226186.12.peg.3861_org1 or 226186.12.peg.4021_org1 or 226186.12.peg.4203_org1 or 226186.12.peg.4792_org1

168. Beta-galactosidase, mucin-type O-glycans, extracellular
   released mucin-type O-glycan No 83 + H2O => released mucin-type O-glycan No 154 + D-Galactose  (e org1)
   Genes: 226186.12.peg.289_org1 or 226186.12.peg.461_org1 or 226186.12.peg.773_org1 or 226186.12.peg.1000_org1 or 226186.12.peg.1009_org1 or 226186.12.peg.1010_org1 or 226186.12.peg.1013_org1 or 226186.12.peg.1664_org1 or 226186.12.peg.1815_org1 or (226186.12.peg.2254_org1 and 226186.12.peg.2255_org1) or 226186.12.peg.2721_org1 or 226186.12.peg.2969_org1 or 226186.12.peg.3019_org1 or 226186.12.peg.3153_org1 or 226186.12.peg.3177_org1 or 226186.12.peg.3241_org1 or 226186.12.peg.3359_org1 or 226186.12.peg.3360_org1 or 226186.12.peg.3407_org1 or 226186.12.peg.3577_org1 or 226186.12.peg.3714_org1 or 226186.12.peg.4112_org1 or 226186.12.peg.4218_org1 or 226186.12.peg.4219_org1 or 226186.12.peg.4223_org1 or 226186.12.peg.4227_org1 or 226186.12.peg.4248_org1 or 226186.12.peg.4312_org1 or 226186.12.peg.4748_org1 or 226186.12.peg.4765_org1

169. Beta-N-acetylhexosaminidase, mucin-type O-glycans, extracellular
   released mucin-type O-glycan No 154 + H2O => N-acetyl-D-glucosamine + released F1alpha antigen  (e org1)
   Genes: 226186.12.peg.191_org1 or 226186.12.peg.456_org1 or 226186.12.peg.459_org1 or 226186.12.peg.460_org1 or 226186.12.peg.507_org1 or 226186.12.peg.1068_org1 or 226186.12.peg.1659_org1 or 226186.12.peg.1665_org1 or 226186.12.peg.2501_org1 or 226186.12.peg.2517_org1 or 226186.12.peg.3240_org1 or 226186.12.peg.3657_org1 or 226186.12.peg.3930_org1 or 226186.12.peg.4413_org1 or 226186.12.peg.4472_org1 or 226186.12.peg.4761_org1

170. Beta-N-acetylhexosaminidase, mucin-type O-glycans, extracellular
   released mucin-type O-glycan No 83 + H2O => released mucin-type O-glycan No 46 + N-acetyl-D-glucosamine  (e org1)
   Genes: 226186.12.peg.191_org1 or 226186.12.peg.456_org1 or 226186.12.peg.459_org1 or 226186.12.peg.460_org1 or 226186.12.peg.507_org1 or 226186.12.peg.1068_org1 or 226186.12.peg.1659_org1 or 226186.12.peg.1665_org1 or 226186.12.peg.2501_org1 or 226186.12.peg.2517_org1 or 226186.12.peg.3240_org1 or 226186.12.peg.3657_org1 or 226186.12.peg.3930_org1 or 226186.12.peg.4413_org1 or 226186.12.peg.4472_org1 or 226186.12.peg.4761_org1

171. Alpha-L-fucosidase, mucin-type O-glycans, extracellular
   released mucin-type O-glycan No 98 + H2O => released mucin-type O-glycan No 113 + L-fucose  (e org1)
   Genes: 226186.12.peg.1663_org1 or 226186.12.peg.1891_org1 or 226186.12.peg.2256_org1 or 226186.12.peg.3020_org1 or 226186.12.peg.3725_org1 or 226186.12.peg.3861_org1 or 226186.12.peg.4021_org1 or 226186.12.peg.4203_org1 or 226186.12.peg.4792_org1

172. Beta-galactosidase, mucin-type O-glycans, extracellular
   released mucin-type O-glycan No 113 + H2O => released mucin-type O-glycan No 163 + D-Galactose  (e org1)
   Genes: 226186.12.peg.289_org1 or 226186.12.peg.461_org1 or 226186.12.peg.773_org1 or 226186.12.peg.1000_org1 or 226186.12.peg.1009_org1 or 226186.12.peg.1010_org1 or 226186.12.peg.1013_org1 or 226186.12.peg.1664_org1 or 226186.12.peg.1815_org1 or (226186.12.peg.2254_org1 and 226186.12.peg.2255_org1) or 226186.12.peg.2721_org1 or 226186.12.peg.2969_org1 or 226186.12.peg.3019_org1 or 226186.12.peg.3153_org1 or 226186.12.peg.3177_org1 or 226186.12.peg.3241_org1 or 226186.12.peg.3359_org1 or 226186.12.peg.3360_org1 or 226186.12.peg.3407_org1 or 226186.12.peg.3577_org1 or 226186.12.peg.3714_org1 or 226186.12.peg.4112_org1 or 226186.12.peg.4218_org1 or 226186.12.peg.4219_org1 or 226186.12.peg.4223_org1 or 226186.12.peg.4227_org1 or 226186.12.peg.4248_org1 or 226186.12.peg.4312_org1 or 226186.12.peg.4748_org1 or 226186.12.peg.4765_org1

173. Beta-galactosidase, mucin-type O-glycans, extracellular
   released mucin-type O-glycan No 163 + H2O => released mucin-type O-glycan No 154 + D-Galactose  (e org1)
   Genes: 226186.12.peg.289_org1 or 226186.12.peg.461_org1 or 226186.12.peg.773_org1 or 226186.12.peg.1000_org1 or 226186.12.peg.1009_org1 or 226186.12.peg.1010_org1 or 226186.12.peg.1013_org1 or 226186.12.peg.1664_org1 or 226186.12.peg.1815_org1 or (226186.12.peg.2254_org1 and 226186.12.peg.2255_org1) or 226186.12.peg.2721_org1 or 226186.12.peg.2969_org1 or 226186.12.peg.3019_org1 or 226186.12.peg.3153_org1 or 226186.12.peg.3177_org1 or 226186.12.peg.3241_org1 or 226186.12.peg.3359_org1 or 226186.12.peg.3360_org1 or 226186.12.peg.3407_org1 or 226186.12.peg.3577_org1 or 226186.12.peg.3714_org1 or 226186.12.peg.4112_org1 or 226186.12.peg.4218_org1 or 226186.12.peg.4219_org1 or 226186.12.peg.4223_org1 or 226186.12.peg.4227_org1 or 226186.12.peg.4248_org1 or 226186.12.peg.4312_org1 or 226186.12.peg.4748_org1 or 226186.12.peg.4765_org1

174. Beta-galactosidase, mucin-type O-glycans, extracellular
   released mucin-type O-glycan No 113 + H2O => released mucin-type O-glycan No 83 + D-Galactose  (e org1)
   Genes: 226186.12.peg.289_org1 or 226186.12.peg.461_org1 or 226186.12.peg.773_org1 or 226186.12.peg.1000_org1 or 226186.12.peg.1009_org1 or 226186.12.peg.1010_org1 or 226186.12.peg.1013_org1 or 226186.12.peg.1664_org1 or 226186.12.peg.1815_org1 or (226186.12.peg.2254_org1 and 226186.12.peg.2255_org1) or 226186.12.peg.2721_org1 or 226186.12.peg.2969_org1 or 226186.12.peg.3019_org1 or 226186.12.peg.3153_org1 or 226186.12.peg.3177_org1 or 226186.12.peg.3241_org1 or 226186.12.peg.3359_org1 or 226186.12.peg.3360_org1 or 226186.12.peg.3407_org1 or 226186.12.peg.3577_org1 or 226186.12.peg.3714_org1 or 226186.12.peg.4112_org1 or 226186.12.peg.4218_org1 or 226186.12.peg.4219_org1 or 226186.12.peg.4223_org1 or 226186.12.peg.4227_org1 or 226186.12.peg.4248_org1 or 226186.12.peg.4312_org1 or 226186.12.peg.4748_org1 or 226186.12.peg.4765_org1

175. Alpha-L-fucosidase, mucin-type O-glycans, extracellular
   released mucin-type O-glycan No 55 + H2O => released mucin-type O-glycan No 99 + L-fucose  (e org1)
   Genes: 226186.12.peg.1663_org1 or 226186.12.peg.1891_org1 or 226186.12.peg.2256_org1 or 226186.12.peg.3020_org1 or 226186.12.peg.3725_org1 or 226186.12.peg.3861_org1 or 226186.12.peg.4021_org1 or 226186.12.peg.4203_org1 or 226186.12.peg.4792_org1

176. Beta-galactosidase, mucin-type O-glycans, extracellular
   released mucin-type O-glycan No 99 + H2O => released mucin-type O-glycan No 161 + D-Galactose  (e org1)
   Genes: 226186.12.peg.289_org1 or 226186.12.peg.461_org1 or 226186.12.peg.773_org1 or 226186.12.peg.1000_org1 or 226186.12.peg.1009_org1 or 226186.12.peg.1010_org1 or 226186.12.peg.1013_org1 or 226186.12.peg.1664_org1 or 226186.12.peg.1815_org1 or (226186.12.peg.2254_org1 and 226186.12.peg.2255_org1) or 226186.12.peg.2721_org1 or 226186.12.peg.2969_org1 or 226186.12.peg.3019_org1 or 226186.12.peg.3153_org1 or 226186.12.peg.3177_org1 or 226186.12.peg.3241_org1 or 226186.12.peg.3359_org1 or 226186.12.peg.3360_org1 or 226186.12.peg.3407_org1 or 226186.12.peg.3577_org1 or 226186.12.peg.3714_org1 or 226186.12.peg.4112_org1 or 226186.12.peg.4218_org1 or 226186.12.peg.4219_org1 or 226186.12.peg.4223_org1 or 226186.12.peg.4227_org1 or 226186.12.peg.4248_org1 or 226186.12.peg.4312_org1 or 226186.12.peg.4748_org1 or 226186.12.peg.4765_org1

177. Alpha-L-fucosidase, mucin-type O-glycans, extracellular
   released mucin-type O-glycan No 161 + H2O => released mucin-type O-glycan No 163 + L-fucose  (e org1)
   Genes: 226186.12.peg.1663_org1 or 226186.12.peg.1891_org1 or 226186.12.peg.2256_org1 or 226186.12.peg.3020_org1 or 226186.12.peg.3725_org1 or 226186.12.peg.3861_org1 or 226186.12.peg.4021_org1 or 226186.12.peg.4203_org1 or 226186.12.peg.4792_org1

178. Alpha-L-fucosidase, mucin-type O-glycans, extracellular
   released mucin-type O-glycan No 99 + H2O => released mucin-type O-glycan No 113 + L-fucose  (e org1)
   Genes: 226186.12.peg.1663_org1 or 226186.12.peg.1891_org1 or 226186.12.peg.2256_org1 or 226186.12.peg.3020_org1 or 226186.12.peg.3725_org1 or 226186.12.peg.3861_org1 or 226186.12.peg.4021_org1 or 226186.12.peg.4203_org1 or 226186.12.peg.4792_org1

179. Alpha-galactosidase, mucin-type O-glycans, extracellular
   Alpha-1,3-Galactose-N-acetylgalactosamine + H2O => N-acetyl-D-galactosamine + D-Galactose  (e org1)
   Genes: 226186.12.peg.2706_org1 or 226186.12.peg.2898_org1 or 226186.12.peg.3123_org1 or 226186.12.peg.3194_org1 or 226186.12.peg.3651_org1 or 226186.12.peg.4224_org1

180. Alpha-N-acetylglucosaminidase, mucin-type O-glycans, extracellular
   mucin-type O-glycan No 47 + H2O => mucin-type O-glycan No 26 + N-acetyl-D-glucosamine  (e org1)
   Genes: 226186.12.peg.437_org1 or 226186.12.peg.3649_org1 or 226186.12.peg.4436_org1

181. Alpha-N-acetylglucosaminidase, mucin-type O-glycans, extracellular
   released mucin-type O-glycan No 47 + H2O => released mucin-type O-glycan No 26 + N-acetyl-D-glucosamine  (e org1)
   Genes: 226186.12.peg.437_org1 or 226186.12.peg.3649_org1 or 226186.12.peg.4436_org1

182. Alpha-N-acetylglucosaminidase, mucin-type O-glycans, extracellular
   released GlcNAc-alpha-1,4-Core 2 + H2O => N-acetyl-D-glucosamine + released Core 2  (e org1)
   Genes: 226186.12.peg.437_org1 or 226186.12.peg.3649_org1 or 226186.12.peg.4436_org1

183. Beta-galactosidase, mucin-type O-glycans, extracellular
   released mucin-type O-glycan No 21 + H2O => released mucin-type O-glycan No 170 + D-Galactose  (e org1)
   Genes: 226186.12.peg.289_org1 or 226186.12.peg.461_org1 or 226186.12.peg.773_org1 or 226186.12.peg.1000_org1 or 226186.12.peg.1009_org1 or 226186.12.peg.1010_org1 or 226186.12.peg.1013_org1 or 226186.12.peg.1664_org1 or 226186.12.peg.1815_org1 or (226186.12.peg.2254_org1 and 226186.12.peg.2255_org1) or 226186.12.peg.2721_org1 or 226186.12.peg.2969_org1 or 226186.12.peg.3019_org1 or 226186.12.peg.3153_org1 or 226186.12.peg.3177_org1 or 226186.12.peg.3241_org1 or 226186.12.peg.3359_org1 or 226186.12.peg.3360_org1 or 226186.12.peg.3407_org1 or 226186.12.peg.3577_org1 or 226186.12.peg.3714_org1 or 226186.12.peg.4112_org1 or 226186.12.peg.4218_org1 or 226186.12.peg.4219_org1 or 226186.12.peg.4223_org1 or 226186.12.peg.4227_org1 or 226186.12.peg.4248_org1 or 226186.12.peg.4312_org1 or 226186.12.peg.4748_org1 or 226186.12.peg.4765_org1

184. Beta-N-acetylhexosaminidase, mucin-type O-glycans, extracellular
   released mucin-type O-glycan No 170 + H2O => released mucin-type O-glycan No 194 + N-acetyl-D-glucosamine  (e org1)
   Genes: 226186.12.peg.191_org1 or 226186.12.peg.456_org1 or 226186.12.peg.459_org1 or 226186.12.peg.460_org1 or 226186.12.peg.507_org1 or 226186.12.peg.1068_org1 or 226186.12.peg.1659_org1 or 226186.12.peg.1665_org1 or 226186.12.peg.2501_org1 or 226186.12.peg.2517_org1 or 226186.12.peg.3240_org1 or 226186.12.peg.3657_org1 or 226186.12.peg.3930_org1 or 226186.12.peg.4413_org1 or 226186.12.peg.4472_org1 or 226186.12.peg.4761_org1

Subsystem: Mucin O-glycan degradation